De Novo Triacylglycerol Biosynthesis TG(22:5(4Z,7Z,10Z,13Z,16Z)/20:5(5Z,8Z,11Z,14Z,17Z)/22:5(4Z,7Z,10Z,13Z,16Z)) (SMP0025605, PW026480)

Organism: Homo sapiens
Category: Metabolic

Description:
A triglyceride (TG, triacylglycerol, TAG, or triacylglyceride) is an ester derived from glycerol and three fatty acids. Triglycerides are the main constituents of body fat in humans and other animals, as well as vegetable fat. They are also present in the blood to enable the bidirectional transference of adipose fat and blood glucose from the liver, and are a major component of human skin oils. (Wikipedia) De novo biosynthesis of triglycerides is also known as the phosphatidic acid pathway, and it is mainly associated with the liver and adipose tissue. All membrane-localized enzymes are coloured dark green in the image. First, dihydroxyacetone phosphate (or glycerone phosphate) from glycolysis is used by the cytosolic enzyme glycerol-3-phosphate dehydrogenase [NAD(+)] to synthesize sn-glycerol 3-phosphate. Second, the mitochondrial outer membrane enzyme glycerol-3-phosphate acyltransferase esterifies an acyl-group to the sn-1 position of sn-glycerol 3-phosphate to form 1-acyl-sn-glycerol 3-phosphate (lysophosphatidic acid or LPA). The next three steps are localized to the endoplasmic reticulum membrane. The enzyme 1-acyl-sn-glycerol-3-phosphate acyltransferase converts LPA into phosphatidic acid (1,2-diacyl-sn-glycerol 3-phosphate) by esterifying an acyl-group to the sn-2 position of the glycerol backbone. Next, magnesium-dependent phosphatidate phosphatase catalyzes the conversion of phosphatidic acid into diacylglycerol. Last, the enzyme diacylglycerol O-acyltransferase synthesizes triacylglycerol from diacylglycerol and a fatty acyl-CoA.

Steps:
1. NADH + Dihydroxyacetone phosphate + Hydrogen Ion => NAD + Glycerol 3-phosphate; catalyst: Glycerol-3-phosphate dehydrogenase [NAD(+)], cytoplasmic (GPD1)
2. Osbondoyl-CoA + Glycerol 3-phosphate => Coenzyme A + LPA(22:5(4Z,7Z,10Z,13Z,16Z)/0:0); catalyst: Glycerol-3-phosphate acyltransferase 1, mitochondrial (GPAM)
3. Eicosapentaenoyl-CoA + LPA(22:5(4Z,7Z,10Z,13Z,16Z)/0:0) => Coenzyme A + PA(22:5(4Z,7Z,10Z,13Z,16Z)/20:5(5Z,8Z,11Z,14Z,17Z)); catalyst: 1-acyl-sn-glycerol-3-phosphate acyltransferase alpha (AGPAT1)
4. Water + PA(22:5(4Z,7Z,10Z,13Z,16Z)/20:5(5Z,8Z,11Z,14Z,17Z)) => DG(22:5(4Z,7Z,10Z,13Z,16Z)/20:5(5Z,8Z,11Z,14Z,17Z)/0:0) + Phosphate; catalyst: Phosphatidate phosphatase LPIN1 (LPIN1)
5. DG(22:5(4Z,7Z,10Z,13Z,16Z)/20:5(5Z,8Z,11Z,14Z,17Z)/0:0) + Osbondoyl-CoA => Coenzyme A + TG(22:5(4Z,7Z,10Z,13Z,16Z)/20:5(5Z,8Z,11Z,14Z,17Z)/22:5(4Z,7Z,10Z,13Z,16Z)); catalyst: Diacylglycerol O-acyltransferase 1 (DGAT1)

Linked pathways:
Glycolysis via Dihydroxyacetone phosphate

Proteins:
Glycerol-3-phosphate acyltransferase 1, mitochondrial (GPAM, Q9HCL2); Glycerol-3-phosphate dehydrogenase [NAD(+)], cytoplasmic (GPD1, P21695); 1-acyl-sn-glycerol-3-phosphate acyltransferase alpha (AGPAT1, Q99943); Diacylglycerol O-acyltransferase 1 (DGAT1, O75907); Phosphatidate phosphatase LPIN1 (LPIN1, Q14693)

Metabolites:
Coenzyme A; DG(22:5(4Z,7Z,10Z,13Z,16Z)/20:5(5Z,8Z,11Z,14Z,17Z)/0:0); Dihydroxyacetone phosphate; Eicosapentaenoyl-CoA; Glycerol 3-phosphate; Hydrogen Ion; LPA(22:5(4Z,7Z,10Z,13Z,16Z)/0:0); NAD; NADH; Osbondoyl-CoA; PA(22:5(4Z,7Z,10Z,13Z,16Z)/20:5(5Z,8Z,11Z,14Z,17Z)); Phosphate; TG(22:5(4Z,7Z,10Z,13Z,16Z)/20:5(5Z,8Z,11Z,14Z,17Z)/22:5(4Z,7Z,10Z,13Z,16Z)); Water

References:
PMID 18238778, PMID 21873652, PMID 16214399, PMID 8944226, PMID 24549054, PMID 7772607, PMID 14702039, PMID 17974005